Fatty Acid Degradation in Mediterranea massiliensis (metagenomic species pangenome msp_0211)
Subsystem of Gut microbiome atlas model msp_0211, a genome-scale metabolic model of Mediterranea massiliensis (metagenomic species pangenome msp_0211). It holds 10 reactions.
The model file names no subsystems; reactions are grouped by the subsystem or pathway that their identifiers have in BiGG, VMH, KEGG or MetaCyc, so a group may be only a fragment of its pathway.

1. Palmitoyl-CoA:oxygen 2-oxidoreductase (rxn00946), EC 1.3.3.6, 1.3.99.3, 1.3.99.13, 1.3.99.-
   FADH2 + (2E)-Hexadecenoyl-CoA => FAD + Palmitoyl-CoA  (cytosol)

2. (S)-3-Hydroxybutanoyl-CoA hydro-lyase (rxn02167), EC 4.2.1.17
   (S)-3-Hydroxybutyryl-CoA <=> H2O + Crotonyl-CoA  (cytosol)

3. Butanoyl-CoA:oxygen 2-oxidoreductase (rxn00872), EC 1.3.3.6, 1.3.99.2, 1.3.99.3, 1.3.99.-
   Crotonyl-CoA + FADH2 => FAD + Butyryl-CoA  (cytosol)

4. Octanoyl-CoA:oxygen 2-oxidoreductase (rxn02679), EC 1.3.3.6, 1.3.99.3, 1.3.99.13, 1.3.99.-
   FADH2 + (2E)-Octenoyl-CoA => FAD + Octanoyl-CoA  (cytosol)

5. Lauroyl-CoA:(acceptor) 2,3-oxidoreductase (rxn02720), EC 1.3.3.6, 1.3.99.3, 1.3.99.13, 1.3.99.-
   FADH2 + (2E)-Dodecenoyl-CoA => FAD + Lauroyl-CoA  (cytosol)

6. Tetradecanoyl-CoA:(acceptor) 2,3-oxidoreductase (rxn02803), EC 1.3.3.6, 1.3.99.3, 1.3.99.13, 1.3.99.-
   FADH2 + (2E)-Tetradecenoyl-CoA => FAD + Myristoyl-CoA  (cytosol)

7. Hexanoyl-CoA:(acceptor) 2,3-oxidoreductase (rxn03251), EC 1.3.3.6, 1.3.99.2, 1.3.99.3, 1.3.99.13, 1.3.99.-
   FADH2 + (2E)-Hexenoyl-CoA => FAD + Hexanoyl-CoA  (cytosol)

8. Decanoyl-CoA:(acceptor) 2,3-oxidoreductase (rxn03253), EC 1.3.3.6, 1.3.99.3, 1.3.99.13, 1.3.99.-
   FADH2 + (2E)-Decenoyl-CoA => FAD + Decanoyl-CoA  (cytosol)

9. primary_alcohol:NAD+ oxidoreductase (rxn05871), EC 1.1.1.1, 1.1.1.71
   NADH + H+ + RCHO => NAD + 1-Alcohol  (cytosol)

10. Rubredoxin:NAD+ oxidoreductase (rxn06071), EC 1.18.1.1, 1.18.1.4
   NAD + Reduced rubredoxin <=> NADH + H+ + Oxidized rubredoxin  (cytosol)